One subsystem of AGORA2 Bacillus cereus HD73, a genome-scale metabolic model of Bacillus cereus HD73, version 2.01: 3 reactions and 4 genes.

1. NADH:hydroxylamine oxidoreductase
   H2O + NAD+ + Ammonium ⇌ 2 H+ + Hydroxylamine + NADH  (cytosol)
   Genes: WP_002101147.1 or IG1_RS07600

2. nitric oxide dioxygenase, EC 1.14.12.17
   NADH + 2 Nitric oxide + 2 O2 → H+ + NAD+ + 2 Nitrate  (cytosol)
   Genes: 1053200.3.2477_87.peg or 1053200.3.3770_87.peg
   MetaNetX MNXR3849

3. nitric oxide dioxygenase, EC 1.14.12.17
   NADPH + 2 Nitric oxide + 2 O2 → H+ + NADP+ + 2 Nitrate  (cytosol)
   Genes: 1053200.3.2477_87.peg or 1053200.3.3770_87.peg
   MetaNetX MNXR3850

Genes: WP_002101147.1, IG1_RS07600, 1053200.3.2477_87.peg, 1053200.3.3770_87.peg

Subsystem: Nitrogen metabolism